The Consensus Genome-Scale Metabolic Model of Yeast (hongzhonglu/digital_cell_course): Alanine, aspartate and glutamate metabolism
Organism: Saccharomyces cerevisiae S288C
14 reactions and 16 genes.

1. 1-pyrroline-5-carboxylate dehydrogenase (r_0012), EC 1.2.1.88
   1-pyrroline-5-carboxylate + 2 H2O + NAD -> H+ + L-glutamate + NADH  (mitochondrion)
   Genes: PUT2 [YHR037W]
   Evidence: PMID 387737
   Note: rxnDirection curated (PR #227)

2. aspartate transaminase (r_0217), EC 2.6.1.1
   L-glutamate + oxaloacetate -> 2-oxoglutarate + L-aspartate  (mitochondrion)
   Genes: AAT1 [YKL106W]
   Evidence: PMID 1482685

3. L-alanine transaminase (r_0674), EC 2.6.1.2
   2-oxoglutarate + L-alanine <-> L-glutamate + pyruvate  (mitochondrion)
   Genes: ALT1 [YLR089C]

4. aspartate transaminase (r_0218), EC 2.6.1.1
   2-oxoglutarate + L-aspartate <-> L-glutamate + oxaloacetate  (peroxisome)
   Genes: AAT2 [YLR027C]
   Evidence: PMID 9288922

5. glutamate dehydrogenase (NADP) (r_0471), EC 1.4.1.4
   2-oxoglutarate + ammonium + H+ + NADPH -> H2O + L-glutamate + NADP(+)  (cytoplasm)
   Genes: GDH3 [YAL062W] or GDH1 [YOR375C]

6. aspartate transaminase (r_0216), EC 2.6.1.1
   2-oxoglutarate + L-aspartate <-> L-glutamate + oxaloacetate  (cytoplasm)
   Genes: AAT2 [YLR027C]
   Evidence: PMID 1859361

7. glutamate decarboxylase (r_0469), EC 4.1.1.15
   H+ + L-glutamate -> CO2 + gamma-aminobutyrate  (cytoplasm)
   Genes: GAD1 [YMR250W]
   Evidence: PMID 11031268

8. 4-aminobutyrate transaminase (r_0068), EC 2.6.1.19
   2-oxoglutarate + gamma-aminobutyrate -> L-glutamate + succinic semialdehyde  (cytoplasm)
   Genes: UGA1 [YGR019W]
   Evidence: PMID 10590462

9. glutamine synthetase (r_0476), EC 6.3.1.2
   ammonium + ATP + L-glutamate -> ADP + H+ + L-glutamine + phosphate  (cytoplasm)
   Genes: GLN1 [YPR035W]
   Evidence: PMID 9611819

10. asparagine synthase (glutamine-hydrolysing) (r_0211), EC 6.3.5.4
   ATP + H2O + L-aspartate + L-glutamine -> AMP + diphosphate + H+ + L-asparagine + L-glutamate  (cytoplasm)
   Genes: ASN2 [YGR124W] or ASN1 [YPR145W]
   Evidence: PMID 9881155

11. L-asparaginase (r_0679), EC 3.5.1.1
   H2O + L-asparagine -> ammonium + L-aspartate  (cytoplasm)
   Genes: ASP1 [YDR321W]
   Evidence: PMID 8026756

12. glutamate synthase (NADH2) (r_0472), EC 1.4.1.14
   2-oxoglutarate + H+ + L-glutamine + NADH -> 2 L-glutamate + NAD  (cytoplasm)
   Genes: GLT1 [YDL171C]
   Evidence: PMID 9657994

13. glutaminase (r_0475)
   H2O + L-glutamine -> ammonium + L-glutamate  (cytoplasm)
   Genes: SNO3 [YFL060C] or SNO2 [YNL334C]
   Evidence: PMID 3309138

14. succinate-semialdehyde dehydrogenase (NADP) (r_1023), EC 1.2.1.16
   H2O + NADP(+) + succinic semialdehyde -> 2 H+ + NADPH + succinate  (cytoplasm)
   Genes: UGA2 [YBR006W]
   Evidence: PMID 11031268